1440772.3 (emmamglass/PATHGENN): Tyrosine metabolism
Organism: Streptococcus pyogenes STAB901
5 reactions and 3 genes.
The model file names no subsystems; reactions are grouped by the subsystem or pathway that their identifiers have in BiGG, VMH, KEGG or MetaCyc, so a group may be only a fragment of its pathway.
Gene identifiers with a prefix, such as spyo:STAB901_00385, appear to be sequence matches in KEGG and can belong to other species.

- 3,4-Dihydroxymandelaldehyde + NADH + H+ ⇌ 3,4-Dihydroxyphenylethyleneglycol + NAD in the cytosol. 3,4-Dihydroxyphenylglycolaldehyde Reductase (EC 1.1.1.1), encoded by spyo:STAB901_00385 or std:SPPN_10495 or spyo:STAB901_00380.
- Homogentisate + O2 → 4-Maleylacetoacetate + H+ in the cytosol. Homogentisate:oxygen 1,2-oxidoreductase (decyclizing) (EC 1.13.11.5), no gene assigned.
- 4-Maleylacetoacetate ⇌ Fumarylacetoacetate in the cytosol. 4-Maleylacetoacetate cis-trans-isomerase (EC 5.2.1.2), no gene assigned.
- Fumarylacetoacetate + H2O → H+ + Fumarate + Acetoacetate in the cytosol. 4-Fumarylacetoacetate Fumarylhydrolase (EC 3.7.1.2), no gene assigned.
- 2 p-hydroxyphenylpyruvate + O2 → 2 4-Hydroxyphenylacetate + 2 CO2 in the cytosol. 4-Hydroxyphenylpyruvate:oxygen oxidoreductase (decarboxylating) (EC 1.2.3.13), no gene assigned.

Genes: spyo:STAB901_00385, std:SPPN_10495, spyo:STAB901_00380